Cardiolipin Biosynthesis CL(18:2(9Z,12Z)/18:0/18:0/18:0) (SMP0657147)

Organism: Rattus norvegicus
Category: Metabolite Pathway / Metabolic
Propagated by homology from SMP0217246

Description
Cardiolipin (CL) is an important component of the inner mitochondrial membrane where it constitutes about 20% of the total lipid composition. It is essential for the optimal function of numerous enzymes that are involved in mitochondrial energy metabolism (Wikipedia). Cardiolipin biosynthesis occurs mainly in the mitochondria, but there also exists an alternative synthesis route for CDP-diacylglycerol that takes place in the endoplasmic reticulum. This second route may supplement this pathway. All membrane-localized enzymes are coloured dark green in the image. First, dihydroxyacetone phosphate (or glycerone phosphate) from glycolysis is used by the cytosolic enzyme glycerol-3-phosphate dehydrogenase [NAD(+)] to synthesize sn-glycerol 3-phosphate. Second, the mitochondrial outer membrane enzyme glycerol-3-phosphate acyltransferase esterifies an acyl-group to the sn-1 position of sn-glycerol 3-phosphate to form 1-acyl-sn-glycerol 3-phosphate (lysophosphatidic acid or LPA). Third, the enzyme 1-acyl-sn-glycerol-3-phosphate acyltransferase converts LPA into phosphatidic acid (PA or 1,2-diacyl-sn-glycerol 3-phosphate) by esterifying an acyl-group to the sn-2 position of the glycerol backbone. PA is then transferred to the inner mitochondrial membrane to continue cardiolipin synthesis. Fourth, magnesium-dependent phosphatidate cytidylyltransferase catalyzes the conversion of PA into CDP-diacylglycerol. Fifth, CDP-diacylglycerol--glycerol-3-phosphate 3-phosphatidyltransferase synthesizes phosphatidylglycerophosphate (PGP). Sixth, phosphatidylglycerophosphatase and protein-tyrosine phosphatase dephosphorylates PGP to form phosphatidylglycerol (PG). Last, cardiolipin synthase catalyzes the synthesis of cardiolipin by transferring a phosphatidyl group from a second CDP-diacylglycerol to PG. It requires a divalent metal cation cofactor.

References
PMID 15057822, PMID 22673903, PMID 15489334, PMID 15632090